Exchange and demand reactions in Cutibacterium modestum
Subsystem of 671223.3 (emmamglass/ProbioticsAndWomensHealth), a genome-scale metabolic model of Cutibacterium modestum. It holds 50 reactions.

Boundary reactions, extracellular, both ways: Na+; Tetrathionate; L-Proline; Riboflavin; Cl-; Folate; Citrulline; Phosphate; D-Fructose; Co2+; Oxaloacetate; L-Phenylalanine; Mn2+; Nicotinamide; Deoxycytidine; L-Methionine; Adenosine; L-Valine; Ca2+; Mg; L-Asparagine; Citrate; L-Tyrosine; PAN; Fe2+; Pyridoxol; L-Leucine; BIOT; Thiamin; L-Tryptophan; L-Histidine; K+; H+; H2O; D-mannose-6-phosphate; Menaquinol 8; Nitrite; L-Alanine; L-Arginine; L-Aspartate; L-Cysteine; L-Glutamine; L-Glutamate; Glycine; L-Isoleucine; L-Lysine; L-Serine; L-Threonine; D-Glucose.
Boundary reactions, cytosol, leaves the system: Biomass.